AGORA2 Salmonella enterica subsp enterica serovar Agona str 57 A 08: Xenobiotics metabolism
Organism: Salmonella enterica subsp enterica serovar Agona str 57 A 08
44 reactions and 36 genes.

- Aldophosphamide + H+ + NADH ⇌ Alcophosphamide + NAD+ in the cytosol. alcophosphamide:NAD+ oxidoreductase, encoded by SA57_RS15310 or SA57_RS00100 or WP_000864936.1.
- H2O + NAD+ + o-Formylbenzoic acid ⇌ 2 H+ + NADH + Phthalate in the cytosol. 2-carboxybenzaldehyde dehydrogenase, encoded by SA57_RS09840 or WP_001289141.1 or WP_024141765.1.
- 2-Hydroxy-6-oxo-6-(2-carboxyphenyl)-hexa-2,4-dienoate + H2O ⇌ H+ + 2-Oxopent-4-enoate + Phthalate in the cytosol. 2-Hydroxy-6-oxo-6-(2-carboxyphenyl)-hexa-2,4-dienoate hydrolase, encoded by SA57_RS21625 or WP_001098923.1.
- 2-Hydroxy-6-oxo-(2-aminophenyl)-hexa-2,4-dienoate + H2O ⇌ anthranilate + H+ + 2-Oxopent-4-enoate in the cytosol. 2-Hydroxy-6-oxo-(2-aminophenyl)-hexa-2,4-dienoate benzoylhydrolase, encoded by WP_001098923.1 or SA57_RS21625.
- 2-Hydroxy-6-oxo-octa-2,4-dienoate + H2O ⇌ H+ + 2-Oxopent-4-enoate + Propionate in the cytosol. 2-Hydroxy-6-oxo-octa-2,4-dienoate acylhydrolase, encoded by WP_001098923.1 or SA57_RS21625.
- Cyclohexylamine + H2O + O2 → Cyclohexanone + Hydrogen peroxide + Ammonium in the cytosol. Cyclohexylamine:oxygen oxidoreductase (deaminating), encoded by WP_024141726.1 or SA57_RS05140.
- 6-Oxohexanoate + H+ ⇌ Cyclohexan-1,2-dione + H2O in the cytosol. cyclohexane-1,2-dione acylhydrolase (decyclizing), encoded by SA57_RS06960.
- cis-2-Chlorodienelactone ⇌ trans-2-Chlorodienelactone in the cytosol. cis-2-Chloro-4-carboxymethylenebut-2-en-1,4-olide cis-trans-isomerase, encoded by SA57_RS06955.
- cis-3-Chloro-2-propene-1-ol + NAD+ ⇌ cis-3-Chloroallyl aldehyde + H+ + NADH in the cytosol. cis-3-Chloro-2-propene-1-ol:NAD+ oxidoreductase, encoded by WP_000864936.1 or SA57_RS15310 or SA57_RS00100.
- Cephalosporin C + H2O ⇌ Acetate + Deacetylcephalosporin C + H+ in the cytosol. Cephalosporin-C acetylhdrolase, encoded by WP_024141768.1.
- 2,2-Dialkylglycine + 2 H+ + Pyruvate ⇌ L-alanine + CO2 + Dialkyl ketone in the cytosol. 2,2-Dialkylglycine carboxylyase(amino-transferring), encoded by WP_000780210.1.
- 3,4-Dichloroaniline + Malonyl-CoA ⇌ N-(3,4-Dichlorophenyl)-malonamate + CoA in the cytosol. Malonyl-CoA:3,4-dichloroaniline N-malonyltransferase, encoded by SA57_RS15395 or WP_000200329.1.
- Dichloromethane + H2O ⇌ 2 Hydrochloric Acid + formaldehyde in the cytosol. Dichloromethane chloride-lyase (chloride-hydrolysing), encoded by SA57_RS18830 or SA57_RS10225 or WP_006893019.1.
- formaldehyde + Mycothiol + NAD+ ⇌ H+ + NADH + S-Formylmycothiol in the cytosol. formaldehyde:NAD+ oxidoreductase (mycothiol-formylating), encoded by SA57_RS09840 or WP_001289141.1 or WP_024141765.1.
- 5,6-Dihydro-5-fluorouracil + H2O ⇌ alpha-Fluoro-beta-ureidopropionic acid + H+ in the cytosol. 5,6-dihydro-5-fluorouracil amidohydrolase, encoded by SA57_RS01665.
- 5-Deoxy-5-fluorocytidine + H2O + H+ ⇌ 5-Deoxy-5-fluorouridine + Ammonium in the cytosol. 5-deoxy-5-fluorocytidine aminohydrolase, encoded by SA57_RS11690.
- H2O + N-Formimino-L-aspartate ⇌ N-Formyl-L-aspartate + Ammonium in the cytosol. N-Formimino-L-aspartate iminohydrolase, encoded by SA57_RS11765.
- 5-Fluorodeoxyuridine + ATP ⇌ 5-Fluorodeoxyuridine monophosphate + ADP in the cytosol. ATP:5-fluorodeoxyuridine 5-phosphotransferase, encoded by WP_001173663.1.
- 5-Fluorouridine + ATP ⇌ 5-Fluorouridine monophosphate + ADP in the cytosol. ATP:5-fluorouridine 5-phosphotransferase, encoded by SA57_RS03735 or WP_006891575.1.
- 5-Fluorouracil + H+ + 5-Phospho-alpha-D-ribose 1-diphosphate ⇌ 5-Fluorouridine monophosphate + Diphosphate in the cytosol. 5-fluorouridine monophosphate:diphosphate phospho-alpha-D-ribosyl-transferase, encoded by WP_000334205.1 or SA57_RS02270.
- 3-Hydroxybenzaldehyde + H2O + NADP+ ⇌ 3-Hydroxybenzoate + 2 H+ + NADPH in the cytosol. 3-hydroxybenzaldehyde:NADP+ oxidoreductase, encoded by WP_006891634.1.
- Chloral Hydrate + H+ + NADH → Trichloroethanol + H2O + NAD+ in the cytosol. Trichloroethanol:NAD+ Oxidoreductase (EC 1.1.1.1), encoded by WP_000864936.1 or SA57_RS00100 or SA57_RS15310.
- 2-Hydroxy-4-hydroxymethyl-benzaldehyde + H2O + NAD+ ⇌ 4-Hydroxymethylsalicylate + 2 H+ + NADH in the cytosol. 4-Hydroxymethylsalicylaldehyde: NAD+ Oxidoreductase, encoded by WP_001289141.1 or WP_024141765.1 or SA57_RS09840.
- 1-Hydroxy-2-naphthaldehyde + H2O + NAD+ ⇌ 1-Hydroxy-2-naphthoate + 2 H+ + NADH in the cytosol. 1-Hydroxy-2-naphthaldehyde: NAD+ Oxidoreductase, encoded by SA57_RS09840 or WP_001289141.1 or WP_024141765.1.
- 6-Oxo-2-hydroxycyclohexane-1-carboxyl-CoA + H2O ⇌ 3-Hydroxypimelyl-CoA + H+ in the cytosol. 2-hydroxy-6-oxocyclohexane-1-carbonyl-CoA hydrolase (decyclizing), encoded by SA57_RS07045 or WP_000425488.1.
- 6-Ketoxycyclohex-1-ene-1-carboxyl-CoA + 2 H2O ⇌ 3-Hydroxypimelyl-CoA + H+ in the cytosol. 6-oxocyclohex-1-ene-1-carbonyl-CoA hydrolase (decyclizing), encoded by WP_001098923.1 or SA57_RS21625.
- 4-Hydroxy-5-phenyltetrahydro-1,3-oxazin-2-one + NAD+ ⇌ 5-Phenyl-1,3-oxazinane-2,4-dione + H+ + NADH in the cytosol. 4-hydroxy-5-phenyltetrahydro-1,3-oxazin-2-one:NAD+ oxidoreductase, encoded by WP_000864936.1 or SA57_RS00100 or SA57_RS15310.
- 3-Isopropylbut-3-enoyl-CoA + H2O ⇌ 3-Isopropylbut-3-enoic acid + CoA + 2 H+ in the cytosol. 3-Isopropylbut-3-enoyl-CoA thioesterase, encoded by SA57_RS07045 or WP_000425488.1.
- 4-Isopropenyl-2-ketocyclohexane-1-carboxyl-CoA + H2O ⇌ 3-Isopropenylpimelyl-CoA + H+ in the cytosol. 4-Isopropenyl-2-oxy-cyclohexanecarboxyl-CoA Hydrolase, encoded by SA57_RS21625 or WP_001098923.1.
- 2-Oxocyclohexane-1-carbonyl-CoA + H2O ⇌ 2 H+ + Pimeloyl-CoA in the cytosol. 2-Ketocyclohexane-1-carboxyl-CoA Hydrolase, encoded by WP_000425488.1 or SA57_RS07045.
- H2O + NADP+ + p-Formyltoluene ⇌ 2 H+ + NADPH + Toluate in the cytosol. p-Methylbenzaldehyde:NADP+ oxidoreductase, encoded by WP_006891634.1.
- ATP + Deoxy-5-methylcytidylate ⇌ 5-Methyldeoxycytidine diphosphate + ADP in the cytosol. ATP:5-methyldeoxycytidine-5-phosphate phosphotransferase, encoded by WP_000224567.1.
- H2O + 2-Hydroxy-3-methylbenzaldehyde + NAD+ ⇌ 3-Methylsalicylate + 2 H+ + NADH in the cytosol. 3-Methylsalicylaldehyde: NAD+ Oxidoreductase, encoded by WP_024141765.1 or WP_001289141.1 or SA57_RS09840.
- 1-Naphthaldehyde + H2O + NAD+ ⇌ alpha-Naphthoic acid + 2 H+ + NADH in the cytosol. 1-Naphthaldehyde: NAD+ Oxidoreductase, encoded by WP_001289141.1 or WP_024141765.1 or SA57_RS09840.
- 2-Naphthaldehyde + H2O + NAD+ ⇌ beta-Naphthoic acid + 2 H+ + NADH in the cytosol. 2-Naphthaldehyde: NAD+ Oxidoreductase, encoded by WP_001289141.1 or WP_024141765.1 or SA57_RS09840.
- 6-Oxo-2-hydroxy-7-(4-chlorophenyl)-3,8,8-trichloroocta-2E,4E,7E- trienoate + H2O ⇌ 2-(4-Chlorophenyl)-3,3-dichloropropenoate + H+ + 2-Hydroxy-3-chloropenta-2,4-dienoate in the cytosol. 6-Oxo-2-hydroxy-7-(4-chlorophenyl)-3,8,8-trichloroocta-2E,4E,7E-trienoate hydrolase, encoded by WP_001098923.1 or SA57_RS21625.
- H2O + Penicillin ⇌ H+ + Penicilloic acid in the cytosol. Penicillin hydrolase, encoded by SA57_RS01665.
- H2O + Penicillin G → Benzylpenicilloic acid + H+ in the cytosol. Penicillin G Hydrolase, encoded by SA57_RS01665.
- H2O + Paraoxon ⇌ 4-nitrophenolate + Diethylphosphoric acid + H+ in the cytosol. Paraoxon Hydrolase, encoded by SA57_RS12235 or WP_006893336.1.
- H2O + Parathion ⇌ 4-nitrophenolate + Diethylthiophosphoric acid + H+ in the cytosol. Parathion Hydrolase, encoded by WP_006893336.1 or SA57_RS12235.
- 2-Phenyl-1,3-propanediol monocarbamate + NAD+ ⇌ 3-Carbamoyl-2-phenylpropionaldehyde + H+ + NADH in the cytosol. 2-phenyl-1,3-propanediol monocarbamate:NAD+ oxidoreductase, encoded by WP_000864936.1 or SA57_RS00100 or SA57_RS15310.
- NAD+ + trans-3-Chloro-2-propene-1-ol ⇌ H+ + NADH + trans-3-Chloroallyl aldehyde in the cytosol. trans-3-Chloro-2-propene-1-ol:NAD+ oxidoreductase, encoded by SA57_RS15310 or SA57_RS00100 or WP_000864936.1.
- 6-Thioinosine 5-monophosphate + H2O + NAD+ ⇌ 6-Thioxanthine 5-monophosphate + H+ + NADH in the cytosol. 6-thioinosine 5-monophosphate:NAD+ oxidoreductase, encoded by WP_000944174.1.
- ATP + Viomycin ⇌ ADP + H+ + O-Phosphoviomycin in the cytosol. ATP:viomycin O-phosphotransferase, encoded by SA57_RS17540 or WP_000002900.1.

Genes: SA57_RS15310, SA57_RS00100, WP_000864936.1, SA57_RS09840, WP_001289141.1, WP_024141765.1, WP_024141726.1, SA57_RS05140, SA57_RS06960, SA57_RS06955, WP_024141768.1, WP_000780210.1, SA57_RS15395, WP_000200329.1, SA57_RS18830, SA57_RS10225, WP_006893019.1, SA57_RS01665, SA57_RS11690, SA57_RS11765, WP_001173663.1, SA57_RS03735, WP_006891575.1, WP_000334205.1, SA57_RS02270, WP_006891634.1, WP_001098923.1, SA57_RS21625, SA57_RS07045, WP_000425488.1, WP_000224567.1, SA57_RS12235, WP_006893336.1, WP_000944174.1, SA57_RS17540, WP_000002900.1